Adenine and Adenosine Salvage I (PW500695)

Organism: Sutterella wadsworthensis 3_1_45B
Category: Metabolic
Propagated by homology from PW002069

Summary:
The salvage of adenine begins with adenine being transporter into the cytosol through a adeP hydrogen symporter. Once in the cytosol adenine is degraded by reacting with a ribose-1-phosphate through an adenosine phosphorylase resulting in the release of a phosphate and adenosine. Adenosine is then deaminated by reacting with water, a hydrogen ion and an adenosine deaminase resulting in the release of an ammonium and a inosine . Inosine then reacts with a phosphate through a inosine phosphorylase resulting in the release of a ribose 1-phosphate and a hypoxanthine. Hypoxanthine reacts with a PRPP through a hypoxanthine phosphoribosyltransferase resulting in the release of a pyrophosphate and a IMP molecule.